Biosynthesis of cofactors - Methanosarcina barkeri Wiesmoor (part 2 of 2)
KEGG pathway mbw01240
Organism: Methanosarcina barkeri Wiesmoor (Prokaryotes > Archaea > Methanobacteriota > Methanosarcina)
Projected from a reference pathway through KEGG orthologs, so not all of it need apply to this organism.

[Siroheme biosynthesis, glutamyl-tRNA => siroheme (module M00846, partly present)]
Step 4: Porphobilinogen => Hydroxymethylbilane. 4 Porphobilinogen + H2O <=> Hydroxymethylbilane + 4 Ammonia (R00084, EC 2.5.1.61). Catalysed by hydroxymethylbilane synthase: MSBRW_3262.
Step 5: Hydroxymethylbilane => Uroporphyrinogen III. Hydroxymethylbilane <=> Uroporphyrinogen III + H2O (R03165, EC 4.2.1.75). Catalysed by uroporphyrinogen-III synthase: MSBRW_2944.
Step 6: Uroporphyrinogen III => Precorrin 2. Reaction R03194 (MSBRW_2945), as in step 1 of module M00924.
Step 7: Precorrin 2 => Sirohydrochlorin. Reaction R03947 (MSBRW_3266), as in step 2 of module M00924.
Step 8: Sirohydrochlorin => Siroheme. Reaction R02864. No gene is listed for this step.

[Cobalamin biosynthesis, aerobic, uroporphyrinogen III => precorrin 2 => cobyrinate a,c-diamide (module M00925, partly present)]
Step 1: Uroporphyrinogen III => Precorrin 2. Reaction R03194 (MSBRW_2945), as in step 1 of module M00924.
Step 2: Precorrin 2 => Precorrin 3A. S-Adenosyl-L-methionine + Precorrin 2 <=> S-Adenosyl-L-homocysteine + Precorrin 3A + H+ (R03948, EC 2.1.1.130). Catalysed by precorrin-2/cobalt-factor-2 C20-methyltransferase: MSBRW_0377.
Step 3: Precorrin 3A => Precorrin 3B. Reaction R05217. No gene is listed for this step.
Step 4: Precorrin 3B => Precorrin 4. S-Adenosyl-L-methionine + Precorrin 3B <=> S-Adenosyl-L-homocysteine + Precorrin 4 (R05180, EC 2.1.1.131). Catalysed by precorrin-3B C17-methyltransferase / cobalt-factor III methyltransferase: MSBRW_0373.
Step 5: Precorrin 4 => Precorrin 5. S-Adenosyl-L-methionine + Precorrin 4 <=> S-Adenosyl-L-homocysteine + Precorrin 5 (R05181, EC 2.1.1.133). Catalysed by precorrin-4/cobalt-precorrin-4 C11-methyltransferase: MSBRW_0376.
Step 6: Precorrin 5 => Precorrin 6X. Reaction R05219. No gene is listed for this step.
Step 7: Precorrin 6X => Precorrin 6Y. Reaction R05150. No gene is listed for this step.
Step 8: Precorrin 6Y => Precorrin 8X. Reaction R05149. No gene is listed for this step.
Step 9: Precorrin 8X <=> Hydrogenobyrinate (R05177, EC 5.4.99.61). Catalysed by precorrin-8X/cobalt-precorrin-8 methylmutase: MSBRW_0372.
Step 10: Hydrogenobyrinate => Hydrogenobyrinate a,c diamide. Hydrogenobyrinate + 2 L-Glutamine + 2 ATP + 2 H2O <=> Hydrogenobyrinate a,c diamide + 2 Orthophosphate + 2 L-Glutamate + 2 ADP (R05224, EC 6.3.5.9). Catalysed by cobyrinic acid a,c-diamide synthase: MSBRW_2583, MSBRW_3536.
Step 11: Hydrogenobyrinate a,c diamide => Cob(II)yrinate a,c diamide. Hydrogenobyrinate a,c diamide + Cobalt ion + ATP + H2O <=> Cob(II)yrinate a,c diamide + Orthophosphate + ADP + H+ (R05227, EC 6.6.1.2). Catalysed by cobaltochelatase CobN: MSBRW_1007, MSBRW_2598, MSBRW_2966.

[NAD biosynthesis, aspartate => quinolinate => NAD (module M00115, partly present)]
Step 1: L-Aspartate => Iminoaspartate. L-Aspartate + NAD+ <=> Iminoaspartate + NADH + H+ (R07410, EC 1.4.1.21). Catalysed by aspartate dehydrogenase: MSBRW_2869. Alternatively: L-Aspartate + NADP+ <=> Iminoaspartate + NADPH + H+ (R07407, EC 1.4.1.21). Catalysed by aspartate dehydrogenase: MSBRW_2869.
Step 2: Iminoaspartate => Quinolinate. Quinolinate + 2 H2O + Orthophosphate <=> Iminoaspartate + Glycerone phosphate (R04292, EC 2.5.1.72). Catalysed by quinolinate synthase: MSBRW_2322, MSBRW_2870.
Step 3: Quinolinate => Nicotinate D-ribonucleotide. Nicotinate D-ribonucleotide + Diphosphate + CO2 <=> Quinolinate + 5-Phospho-alpha-D-ribose 1-diphosphate (R03348, EC 2.4.2.19). Catalysed by nicotinate-nucleotide pyrophosphorylase (carboxylating): MSBRW_2868, MSBRW_3421.
Step 4: Nicotinate D-ribonucleotide => Deamino-NAD+. Reaction R03005. No gene is listed for this step.
Step 5: Deamino-NAD+ => NAD+. ATP + Deamino-NAD+ + Ammonia <=> AMP + Diphosphate + NAD+ (R00189, EC 6.3.1.5). Catalysed by NAD+ synthase: MSBRW_0727, MSBRW_2424.

[Cobalamin biosynthesis, cobyrinate a,c-diamide => cobalamin (module M00122, partly present)]
Step 1: Cob(II)yrinate a,c diamide => Adenosyl cobyrinate a,c diamide. 2 ATP + 2 Cob(II)yrinate a,c diamide + [Reduced NADPH---hemoprotein reductase] <=> 2 Triphosphate + 2 Adenosyl cobyrinate a,c diamide + [Oxidized NADPH---hemoprotein reductase] (R12184, EC 2.5.1.17). Catalysed by cob(I)alamin adenosyltransferase: MSBRW_3361.
Step 2: Adenosyl cobyrinate a,c diamide => Adenosyl cobyrinate hexaamide. Adenosyl cobyrinate a,c diamide + 4 L-Glutamine + 4 ATP + 4 H2O <=> Adenosyl cobyrinate hexaamide + 4 L-Glutamate + 4 Orthophosphate + 4 ADP (R05225, EC 6.3.5.10). Catalysed by adenosylcobyric acid synthase: MSBRW_1546.
Step 3: Adenosyl cobyrinate hexaamide => Adenosyl cobinamide. ATP + Adenosyl cobyrinate hexaamide + (R)-1-Aminopropan-2-ol <=> ADP + Orthophosphate + Adenosyl cobinamide (R07302, EC 6.3.1.10). Catalysed by adenosylcobinamide-phosphate synthase: MSBRW_1279.
Step 4: Adenosyl cobinamide => Adenosyl cobinamide phosphate. Reaction R05221 or R06558. No gene is listed for this step.
- Alternative to steps 3-4: Adenosyl cobyrinate hexaamide => Adenosyl cobinamide phosphate. Adenosyl cobyrinate hexaamide + D-1-Aminopropan-2-ol O-phosphate + ATP <=> Adenosyl cobinamide phosphate + ADP + Orthophosphate (R06529, EC 6.3.1.10). Catalysed by adenosylcobinamide-phosphate synthase: MSBRW_1279.
Step 5: Adenosyl cobinamide phosphate => Adenosine-GDP-cobinamide. Reaction R05222. No gene is listed for this step.
Step 6: New starting compound: Dimethylbenzimidazole => N1-(5-Phospho-alpha-D-ribosyl)-5,6-dimethylbenzimidazole. Reaction R04148. No gene is listed for this step.
Step 7: N1-(5-Phospho-alpha-D-ribosyl)-5,6-dimethylbenzimidazole => alpha-Ribazole. Reaction R04594. No gene is listed for this step.
Step 8: Adenosine-GDP-cobinamide + alpha-Ribazole => Cobamide coenzyme. Cobamide coenzyme + GMP <=> Adenosine-GDP-cobinamide + alpha-Ribazole (R05223, EC 2.7.8.26). Catalysed by adenosylcobinamide-GDP ribazoletransferase: MSBRW_1277.

[Riboflavin biosynthesis, fungi, GTP => riboflavin/FMN/FAD (module M00911, partly present)]
Step 1: GTP => 2,5-Diamino-6-(5-phospho-D-ribosylamino)pyrimidin-4(3H)-one. Reaction R00425. No gene is listed for this step.
Step 2: 2,5-Diamino-6-(5-phospho-D-ribosylamino)pyrimidin-4(3H)-one => 2,5-Diamino-6-(5-phospho-D-ribitylamino)pyrimidin-4(3H)-one. 2,5-Diamino-6-(5-phospho-D-ribosylamino)pyrimidin-4(3H)-one + NADH + H+ <=> 2,5-Diamino-6-(5-phospho-D-ribitylamino)pyrimidin-4(3H)-one + NAD+ (R09375, EC 1.1.1.302). Catalysed by 2,5-diamino-6-(ribosylamino)-4(3H)-pyrimidinone 5'-phosphate reductase: MSBRW_0514, MSBRW_3673. Alternatively: 2,5-Diamino-6-(5-phospho-D-ribosylamino)pyrimidin-4(3H)-one + NADPH + H+ <=> 2,5-Diamino-6-(5-phospho-D-ribitylamino)pyrimidin-4(3H)-one + NADP+ (R09376, EC 1.1.1.302). Catalysed by 2,5-diamino-6-(ribosylamino)-4(3H)-pyrimidinone 5'-phosphate reductase: MSBRW_0514, MSBRW_3673.
Step 3: 2,5-Diamino-6-(5-phospho-D-ribitylamino)pyrimidin-4(3H)-one => 5-Amino-6-(5'-phospho-D-ribitylamino)uracil. Reaction R09377. No gene is listed for this step.
Step 4: 5-Amino-6-(5'-phospho-D-ribitylamino)uracil => 5-Amino-6-(1-D-ribitylamino)uracil. Reaction R07280. No gene is listed for this step.
Step 5: New starting compound: D-Ribulose 5-phosphate => L-3,4-Dihydroxybutan-2-one 4-phosphate. D-Ribulose 5-phosphate <=> L-3,4-Dihydroxybutan-2-one 4-phosphate + Formate (R07281, EC 4.1.99.12). Catalysed by 3,4-dihydroxy 2-butanone 4-phosphate synthase: MSBRW_3206.
Step 6: 5-Amino-6-(1-D-ribitylamino)uracil + L-3,4-Dihydroxybutan-2-one 4-phosphate => 6,7-Dimethyl-8-(D-ribityl)lumazine. 5-Amino-6-(1-D-ribitylamino)uracil + L-3,4-Dihydroxybutan-2-one 4-phosphate <=> 6,7-Dimethyl-8-(D-ribityl)lumazine + 2 H2O + Orthophosphate (R04457, EC 2.5.1.78). Catalysed by 6,7-dimethyl-8-ribityllumazine synthase: MSBRW_2657.
Step 7: 6,7-Dimethyl-8-(D-ribityl)lumazine => Riboflavin. 2 6,7-Dimethyl-8-(D-ribityl)lumazine <=> Riboflavin + 5-Amino-6-(1-D-ribitylamino)uracil (R00066, EC 2.5.1.9). Catalysed by riboflavin synthase: MSBRW_2658.
Step 8: Riboflavin => FMN. Reaction R00549. No gene is listed for this step.
Step 9: FMN => FAD. Reaction R00161. No gene is listed for this step.

[Coenzyme A biosynthesis, archaea, 2-oxoisovalerate => 4-phosphopantoate => CoA (module M00914, partly present)]
Step 1: 3-Methyl-2-oxobutanoic acid => 2-Dehydropantoate. Reaction R01226. No gene is listed for this step.
Step 2: 2-Dehydropantoate => (R)-Pantoate. Reaction R02472. No gene is listed for this step.
Step 3: (R)-Pantoate => (R)-4-Phosphopantoate. ATP + (R)-Pantoate <=> ADP + (R)-4-Phosphopantoate (R09378, EC 2.7.1.169). Catalysed by pantoate kinase: MSBRW_1476.
Step 4: (R)-4-Phosphopantoate => D-4'-Phosphopantothenate. ATP + (R)-4-Phosphopantoate + beta-Alanine <=> AMP + Diphosphate + D-4'-Phosphopantothenate (R09379, EC 6.3.2.36). Catalysed by 4-phosphopantoate---beta-alanine ligase: MSBRW_1477.
Step 5: D-4'-Phosphopantothenate => (R)-4'-Phosphopantothenoyl-L-cysteine. CTP + D-4'-Phosphopantothenate + L-Cysteine <=> CMP + Diphosphate + (R)-4'-Phosphopantothenoyl-L-cysteine (R04231, EC 6.3.2.5). Catalysed by phosphopantothenoylcysteine decarboxylase / phosphopantothenate---cysteine ligase: MSBRW_1475.
Step 6: (R)-4'-Phosphopantothenoyl-L-cysteine => Pantetheine 4'-phosphate. (R)-4'-Phosphopantothenoyl-L-cysteine <=> Pantetheine 4'-phosphate + CO2 (R03269, EC 4.1.1.36). Catalysed by phosphopantothenoylcysteine decarboxylase / phosphopantothenate---cysteine ligase: MSBRW_1475.
Step 7: Pantetheine 4'-phosphate => Dephospho-CoA. ATP + Pantetheine 4'-phosphate <=> Diphosphate + Dephospho-CoA (R03035, EC 2.7.7.3). Catalysed by pantetheine-phosphate adenylyltransferase: MSBRW_2405.
Step 8: Dephospho-CoA => CoA. GTP + Dephospho-CoA <=> GDP + CoA (R12608, EC 2.7.1.237). Catalysed by GTP-dependent dephospho-CoA kinase: MSBRW_0713.

[C1-unit interconversion, prokaryotes (module M00140, partly present)]
Step 1: Tetrahydrofolate => 5,10-Methylenetetrahydrofolate. 5,10-Methylenetetrahydrofolate + Glycine + H2O <=> Tetrahydrofolate + L-Serine (R00945, EC 2.1.2.1). Catalysed by glycine hydroxymethyltransferase: MSBRW_2428.
Step 2: 5,10-Methylenetetrahydrofolate <=> 5,10-Methenyltetrahydrofolate. 5,10-Methylenetetrahydrofolate + NADP+ <=> 5,10-Methenyltetrahydrofolate + NADPH (R01220, EC 1.5.1.5). Catalysed by methylenetetrahydrofolate dehydrogenase (NADP+) / methenyltetrahydrofolate cyclohydrolase: MSBRW_2429.
Step 3: 5,10-Methenyltetrahydrofolate <=> 10-Formyltetrahydrofolate. 5,10-Methenyltetrahydrofolate + H2O <=> 10-Formyltetrahydrofolate + H+ (R01655, EC 3.5.4.9). Catalysed by methylenetetrahydrofolate dehydrogenase (NADP+) / methenyltetrahydrofolate cyclohydrolase: MSBRW_2429.
Step 4: 10-Formyltetrahydrofolate => Tetrahydrofolate. Reaction R00943. No gene is listed for this step.

[Further reactions]
- L-Glutamate => L-Glutamyl-tRNA(Glu). tRNA(Glu) + L-Glutamate + ATP <=> L-Glutamyl-tRNA(Glu) + Diphosphate + AMP (R05578, EC 6.1.1.17). Catalysed by glutamyl-tRNA synthetase: MSBRW_3257.
- 3-Ketoglutaryl-[acp] methyl ester => 3-Hydroxyglutaryl-[acp] methyl ester. 3-Ketoglutaryl-[acp] methyl ester + NADPH + H+ <=> 3-Hydroxyglutaryl-[acp] methyl ester + NADP+ (R10116, EC 1.1.1.100). Catalysed by 3-oxoacyl-[acyl-carrier protein] reductase: MSBRW_2213.
- 3-Ketopimeloyl-[acp] methyl ester => 3-Hydroxypimeloyl-[acp] methyl ester. 3-Ketopimeloyl-[acp] methyl ester + NADPH + H+ <=> 3-Hydroxypimeloyl-[acp] methyl ester + NADP+ (R10120, EC 1.1.1.100). Catalysed by 3-oxoacyl-[acyl-carrier protein] reductase: MSBRW_2213.
- Adenylyl-[sulfur-carrier protein] => Thiocarboxy-[sulfur-carrier protein]. [Enzyme]-S-sulfanylcysteine + Adenylyl-[sulfur-carrier protein] + Reduced acceptor <=> AMP + Thiocarboxy-[sulfur-carrier protein] + [Enzyme]-cysteine + Acceptor (R07461, EC 2.8.1.4). Catalysed by tRNA uracil 4-sulfurtransferase: MSBRW_0987.
- 4-Hydroxy-3-polyprenylbenzoate => 2-Polyprenylphenol. 2-Polyprenylphenol + CO2 <=> 4-Hydroxy-3-polyprenylbenzoate (R04985, EC 4.1.1.98). Catalysed by flavin prenyltransferase: MSBRW_3103.
- L-Formylkynurenine => L-Kynurenine. L-Formylkynurenine + H2O <=> Formate + L-Kynurenine (R01959, EC 3.5.1.9). Catalysed by arylformamidase: MSBRW_0746.
- D-Mannose 1-phosphate => GDP-mannose. GTP + D-Mannose 1-phosphate <=> Diphosphate + GDP-mannose (R00885, EC 2.7.7.13). Catalysed by mannose-1-phosphate guanylyltransferase: MSBRW_2799.
- 6-(Hydroxymethyl)-7,8-dihydropterin => Dihydropteroate. 6-(Hydroxymethyl)-7,8-dihydropterin + 4-Aminobenzoate <=> Dihydropteroate + H2O (R03066, EC 2.5.1.15). Catalysed by dihydropteroate synthase: MSBRW_2430.
- 6-Hydroxymethyl-7,8-dihydropterin diphosphate => Dihydropteroate. 6-Hydroxymethyl-7,8-dihydropterin diphosphate + 4-Aminobenzoate <=> Diphosphate + Dihydropteroate (R03067, EC 2.5.1.15). Catalysed by dihydropteroate synthase: MSBRW_2430.
- D-Glucose 1-phosphate => UDP-glucose. UTP + D-Glucose 1-phosphate <=> Diphosphate + UDP-glucose (R00289, EC 2.7.7.9). Catalysed by UTP--glucose-1-phosphate uridylyltransferase: MSBRW_1833, MSBRW_3602.
- UDP-glucose => UDP-glucuronate. UDP-glucose + H2O + 2 NAD+ <=> UDP-glucuronate + 2 NADH + 2 H+ (R00286, EC 1.1.1.22). Catalysed by UDPglucose 6-dehydrogenase: MSBRW_3603.
- 2-Oxo-3-hydroxy-4-phosphobutanoate <=> O-Phospho-4-hydroxy-L-threonine. O-Phospho-4-hydroxy-L-threonine + 2-Oxoglutarate <=> 2-Oxo-3-hydroxy-4-phosphobutanoate + L-Glutamate (R05085, EC 2.6.1.52). Catalysed by phosphoserine aminotransferase: MSBRW_3430.
- Thiamin monophosphate => Thiamine. Thiamin monophosphate + H2O <=> Thiamine + Orthophosphate (R02135, EC 3.1.3.1). Catalysed by alkaline phosphatase: MSBRW_3493.
- L-Valine <=> 3-Methyl-2-oxobutanoic acid. L-Valine + 2-Oxoglutarate <=> 3-Methyl-2-oxobutanoic acid + L-Glutamate (R01214, EC 2.6.1.42). Catalysed by branched-chain amino acid aminotransferase: MSBRW_0427.
- L-Aspartate => beta-Alanine. L-Aspartate <=> beta-Alanine + CO2 (R00489, EC 4.1.1.11). Catalysed by tyrosine decarboxylase / aspartate 1-decarboxylase: MSBRW_3745.
- D-Ribose 5-phosphate + D-Glyceraldehyde 3-phosphate + L-Glutamine => Pyridoxal phosphate. D-Ribose 5-phosphate + D-Glyceraldehyde 3-phosphate + L-Glutamine <=> Pyridoxal phosphate + L-Glutamate + 3 H2O + Orthophosphate (R10089, EC 4.3.3.6). Catalysed by pyridoxal 5'-phosphate synthase pdxS subunit: MSBRW_1152; pyridoxal 5'-phosphate synthase pdxT subunit: MSBRW_1153.
- 7,8-Dihydroneopterin 3'-triphosphate => 7,8-Dihydroneopterin. 7,8-Dihydroneopterin 3'-triphosphate + 3 H2O <=> 7,8-Dihydroneopterin + 3 Orthophosphate (R04620, EC 3.1.3.1). Catalysed by alkaline phosphatase: MSBRW_3493.
- Phylloquinone => Phylloquinol. Phylloquinone + NADH + H+ <=> Phylloquinol + NAD+ (R03816, EC 1.6.5.2). Catalysed by NAD(P)H dehydrogenase (quinone): MSBRW_3417; NAD(P)H dehydrogenase (quinone): MSBRW_2823.
- 7,8-Dihydroneopterin 3'-triphosphate => 6-Pyruvoyltetrahydropterin. 7,8-Dihydroneopterin 3'-triphosphate <=> 6-Pyruvoyltetrahydropterin + Triphosphate (R04286, EC 4.2.3.12). Catalysed by 6-pyruvoyltetrahydropterin/6-carboxytetrahydropterin synthase: MSBRW_0863, MSBRW_2100.
- 4-Methyl-5-(2-phosphooxyethyl)thiazole + 4-Amino-5-hydroxymethyl-2-methylpyrimidine diphosphate => Thiamin monophosphate. 4-Amino-5-hydroxymethyl-2-methylpyrimidine diphosphate + 4-Methyl-5-(2-phosphooxyethyl)thiazole <=> Diphosphate + Thiamin monophosphate (R03223, EC 2.5.1.3). Catalysed by thiamine-phosphate pyrophosphorylase: MSBRW_1413; hydroxymethylpyrimidine kinase / phosphomethylpyrimidine kinase / thiamine-phosphate diphosphorylase: MSBRW_1232; thiamine-phosphate diphosphorylase: MSBRW_1493.
- Menaquinone => Menaquinol. Menaquinone + H+ + NADH <=> Menaquinol + NAD+ (R02964, EC 1.6.5.2). Catalysed by NAD(P)H dehydrogenase (quinone): MSBRW_3417; NAD(P)H dehydrogenase (quinone): MSBRW_2823.
- NAD+ => NADP+. ATP + NAD+ <=> ADP + NADP+ (R00104, EC 2.7.1.23). Catalysed by NAD+ kinase: MSBRW_2550.
- 6-Hydroxymethyl-7,8-dihydropterin diphosphate => N-[(7,8-Dihydropterin-6-yl)methyl]-4-(beta-D-ribofuranosyl)aniline 5'-phosphate. 6-Hydroxymethyl-7,8-dihydropterin diphosphate + 4-(beta-D-Ribofuranosyl)aniline 5'-phosphate <=> N-[(7,8-Dihydropterin-6-yl)methyl]-4-(beta-D-ribofuranosyl)aniline 5'-phosphate + Diphosphate (R10339, EC 2.5.1.105). Catalysed by 7,8-dihydropterin-6-yl-methyl-4-(beta-D-ribofuranosyl)aminobenzene 5'-phosphate synthase: MSBRW_2617, MSBRW_3645.
- 4-Amino-5-hydroxymethyl-2-methylpyrimidine => 4-Amino-2-methyl-5-(phosphooxymethyl)pyrimidine. ATP + 4-Amino-5-hydroxymethyl-2-methylpyrimidine <=> ADP + 4-Amino-2-methyl-5-(phosphooxymethyl)pyrimidine (R03471, EC 2.7.1.49). Catalysed by hydroxymethylpyrimidine kinase / phosphomethylpyrimidine kinase / thiamine-phosphate diphosphorylase: MSBRW_1232.
- 5-(2-Hydroxyethyl)-4-methylthiazole => 4-Methyl-5-(2-phosphooxyethyl)thiazole. ATP + 5-(2-Hydroxyethyl)-4-methylthiazole <=> ADP + 4-Methyl-5-(2-phosphooxyethyl)thiazole (R04448, EC 2.7.1.50). Catalysed by hydroxyethylthiazole kinase: MSBRW_1412.
- L-Methionine => S-Adenosyl-L-methionine. Orthophosphate + Diphosphate + S-Adenosyl-L-methionine <=> ATP + L-Methionine + H2O (R00177, EC 2.5.1.6). Catalysed by S-adenosylmethionine synthetase: MSBRW_2874, MSBRW_3412.
- Nicotinate => Nicotinate D-ribonucleotide. Nicotinate D-ribonucleotide + Diphosphate + ADP + Orthophosphate <=> Nicotinate + 5-Phospho-alpha-D-ribose 1-diphosphate + ATP + H2O + H+ (R01724, EC 6.3.4.21). Catalysed by nicotinate phosphoribosyltransferase: MSBRW_1716.
- Cob(I)alamin => Cobamide coenzyme. ATP + Cob(I)alamin <=> Triphosphate + Cobamide coenzyme (R01492, EC 2.5.1.17). Catalysed by cob(I)alamin adenosyltransferase: MSBRW_3361.
- 5,6,7,8-Tetrahydromethanopterin => Tetrahydrosarcinapterin. ATP + 5,6,7,8-Tetrahydromethanopterin + L-Glutamate <=> ADP + Orthophosphate + Tetrahydrosarcinapterin (R09594, EC 6.3.2.33). Catalysed by tetrahydromethanopterin:alpha-L-glutamate ligase: MSBRW_1532.
- L-Cysteine => [Enzyme]-S-sulfanylcysteine. [Enzyme]-cysteine + L-Cysteine <=> [Enzyme]-S-sulfanylcysteine + L-Alanine (R07460, EC 2.8.1.7). Catalysed by cysteine desulfurase: MSBRW_1534, MSBRW_2324, MSBRW_3000.
- 7,8-Dihydromethanopterin => 5,6,7,8-Tetrahydromethanopterin. 5,6,7,8-Tetrahydromethanopterin + Acceptor <=> 7,8-Dihydromethanopterin + Reduced acceptor (R10802, EC 1.5.99.15). Catalysed by dihydromethanopterin reductase (acceptor): MSBRW_3121.

[Modules complete in this genome]
- Adenine ribonucleotide biosynthesis, IMP => ADP,ATP (M00049)
- De novo pyrimidine biosynthesis, glutamine (+ PRPP) => UMP (M00051)
- Pyrimidine ribonucleotide biosynthesis, UMP => UDP/UTP,CDP/CTP (M00052)
- F420 biosynthesis, archaea (M00378)
- 2-Oxocarboxylic acid chain extension, 2-oxoglutarate => 2-oxoadipate => 2-oxopimelate => 2-oxosuberate (M00608)
- Heme biosynthesis, archaea, siroheme => heme (M00847)
- Coenzyme F430 biosynthesis, sirohydrochlorin => coenzyme F430 (M00836)
- Molybdenum cofactor biosynthesis, GTP => molybdenum cofactor (M00880)
- Pyridoxal phosphate biosynthesis, R5P + glyceraldehyde-3P + glutamine => pyridoxal-P (M00916)
- Methanofuran biosynthesis (M00935)
- Thiamine biosynthesis, archaea, AIR (+ NAD+) => TMP/TPP (M00896)
